Cardiolipin Biosynthesis CL(15:0/18:2(9Z,11Z)/19:0/19:0) (PW305590)

Organism: Mus musculus
Category: Metabolic
Propagated by homology from PW223615

Description:
Cardiolipin (CL) is an important component of the inner mitochondrial membrane where it constitutes about 20% of the total lipid composition. It is essential for the optimal function of numerous enzymes that are involved in mitochondrial energy metabolism (Wikipedia). Cardiolipin biosynthesis occurs mainly in the mitochondria, but there also exists an alternative synthesis route for CDP-diacylglycerol that takes place in the endoplasmic reticulum. This second route may supplement this pathway. All membrane-localized enzymes are coloured dark green in the image. First, dihydroxyacetone phosphate (or glycerone phosphate) from glycolysis is used by the cytosolic enzyme glycerol-3-phosphate dehydrogenase [NAD(+)] to synthesize sn-glycerol 3-phosphate. Second, the mitochondrial outer membrane enzyme glycerol-3-phosphate acyltransferase esterifies an acyl-group to the sn-1 position of sn-glycerol 3-phosphate to form 1-acyl-sn-glycerol 3-phosphate (lysophosphatidic acid or LPA). Third, the enzyme 1-acyl-sn-glycerol-3-phosphate acyltransferase converts LPA into phosphatidic acid (PA or 1,2-diacyl-sn-glycerol 3-phosphate) by esterifying an acyl-group to the sn-2 position of the glycerol backbone. PA is then transferred to the inner mitochondrial membrane to continue cardiolipin synthesis. Fourth, magnesium-dependent phosphatidate cytidylyltransferase catalyzes the conversion of PA into CDP-diacylglycerol. Fifth, CDP-diacylglycerol--glycerol-3-phosphate 3-phosphatidyltransferase synthesizes phosphatidylglycerophosphate (PGP). Sixth, phosphatidylglycerophosphatase and protein-tyrosine phosphatase dephosphorylates PGP to form phosphatidylglycerol (PG). Last, cardiolipin synthase catalyzes the synthesis of cardiolipin by transferring a phosphatidyl group from a second CDP-diacylglycerol to PG. It requires a divalent metal cation cofactor.

Reactions among these elements:
1. Dihydroxyacetone phosphate + NADH => Glycerol 3-phosphate + NAD; catalysed by Glycerol-3-phosphate dehydrogenase [NAD(+)], cytoplasmic (Gpd1)
2. CDP-DG(15:0/15:0) + Glycerol 3-phosphate => PGP(15:0/15:0) + Cytidine monophosphate; catalysed by CDP-diacylglycerol--glycerol-3-phosphate 3-phosphatidyltransferase, mitochondrial

Proteins:
Glycerol-3-phosphate dehydrogenase [NAD(+)], cytoplasmic (Gpd1, P13707); Glycerol-3-phosphate dehydrogenase [NAD(+)], cytoplasmic (Gpd1, Q5DTS5); 1-Acyl-sn-glycerol-3-phosphate acyltransferase epsilon (Agpat5, Q9D1E8); 1-acyl-sn-glycerol-3-phosphate acyltransferase epsilon (Agpat5, Q8CGN6); Phosphatidate cytidylyltransferase 2 (Cds2, Q99L43); Phosphatidate cytidylyltransferase 2 (Cds2, Q6NSU1); CDP-diacylglycerol--glycerol-3-phosphate 3-phosphatidyltransferase, mitochondrial (Pgs1, Q8BHF7); CDP-diacylglycerol--glycerol-3-phosphate 3-phosphatidyltransferase, mitochondrial (Pgs1, Q8R4R7); Phosphatidylglycerophosphatase and protein-tyrosine phosphatase 1 (Ptpmt1, Q66GT5); Phosphatidylglycerophosphatase and protein-tyrosine phosphatase 1 (Ptpmt1, Q9D622); Glycerol-3-phosphate acyltransferase; Cardiolipin synthase

Genes in the diagram:
Gpam, Crls1

Metabolites:
CDP-DG(15:0/15:0); Coenzyme A; Cytidine monophosphate; Cytidine triphosphate; Dihydroxyacetone phosphate; Glycerol 3-phosphate; Hydrogen Ion; LysoPA(15:0/0:0); NAD; NADH; Oleoyl-CoA; PA(15:0/15:0); PG(16:0/16:0); PGP(15:0/15:0); Phosphate; Pyrophosphate; Tetradecanoyl-CoA ; Water